One subsystem of Path2Models BMID000000141617, a genome-scale metabolic model of Lactobacillus rhamnosus (strain Lc 705): 1 reaction and 1 gene.
The model assigns no subsystems; reactions are grouped by the KEGG pathway of their KEGG reaction, so a group may be only a fragment of its pathway. Arrows are two-way because the pipeline did not curate directions.

1. acetyl-CoA:demethylphosphinothricin N-acetyltransferase, EC 2.3.1.-
   H(+) + CoA + N-acetyl demethylphosphinothricin <=> acetyl-CoA(4-) + demethyl-phosphinothricin  (intracellular)
   Genes: LC705_02613

Subsystem: Phosphonate and phosphinate metabolism